One subsystem of Andres (Talon-Jost/SynCom), a genome-scale metabolic model of an organism or community that the file does not name: 3 reactions and 2 genes.

- H2O + L-Glutamine => NH3 + L-Glutamate in the cytosol. L-Glutamine amidohydrolase (EC 3.5.1.38, 3.5.1.2), encoded by gnl_DSMZ_unitig_0_quiver_consensus_440265_440888.
- ATP + L-Glutamate + tRNA-Glu => PPi + H+ + AMP + L-Glutamyl-tRNA-Glu in the cytosol. L-Glutamate:tRNA(Glu) ligase (AMP-forming) (EC 6.1.1.17), encoded by gnl_DSMZ_unitig_0_quiver_consensus_2197714_2199156.
- H2O + D-Glutamine => NH3 + D-Glutamate in the cytosol. D-Glutamine amidohydrolase (EC 3.5.1.38, 3.5.1.2), encoded by gnl_DSMZ_unitig_0_quiver_consensus_440265_440888.

Genes: gnl_DSMZ_unitig_0_quiver_consensus_440265_440888, gnl_DSMZ_unitig_0_quiver_consensus_2197714_2199156

Subsystem: glutaminyl-tRNAgln biosynthesis via transamidation